AGORA2 Enterococcus faecalis B4148: Pentose and glucuronate interconversions
Organism: Enterococcus faecalis B4148
7 reactions and 9 genes.

- L-arabinitol + NADP+ <-> L-arabinose + H+ + NADPH in the cytosol. L-arabinitol:NADP oxidoreductase (EC 1.1.1.21), encoded by SQ9_RS06125 or SQ9_RS08640.
- D-Mannonate -> 2-Dehydro-3-deoxy-D-gluconate + H2O in the cytosol. D-mannonate hydrolyase (EC 4.2.1.8), encoded by SQ9_RS18390.
- 2-Dehydro-3-deoxy-D-gluconate + ATP -> 2-Dehydro-3-deoxy-D-gluconate 6-phosphate + ADP + H+ in the cytosol. 2-dehydro-3-deoxygluconokinase (EC 2.7.1.178, 2.7.1.45), encoded by SQ9_RS20180 or SQ9_RS14080.
- L-Ribulose 5-phosphate <-> L-Xylulose 5-phosphate in the cytosol. L-ribulose-5-phosphate 3-epimerase (EC 5.1.3.22, 5.-.-.-), encoded by 1157401.3.3053_38.peg.
- L-Ribulose 5-phosphate <-> D-xylulose 5-phosphate(2-) in the cytosol. L-ribulose-phosphate 4-epimerase (EC 5.1.3.4), encoded by SQ9_RS08610.
- ATP + L-xylulose <-> ADP + H+ + L-Xylulose 1-phosphate in the cytosol. Rhamnulokinase (EC 2.7.1.5), encoded by SQ9_RS20220.
- aldehydo-D-xylose <-> D-xylulose in the cytosol. xylose isomerase (EC 5.3.1.5), encoded by SQ9_RS05760.